ECOR55_model (tsuruubi/ECORMA): Murein Recycling
Organism: an organism or community that the file does not name
37 reactions and 48 genes.
The model file names no subsystems; reactions are grouped by the subsystem or pathway that their identifiers have in BiGG, VMH, KEGG or MetaCyc, so a group may be only a fragment of its pathway.

- H2O + Two disacharide linked murein units, tripeptide crosslinked tetrapeptide (A2pm->D-ala) (middle of chain) → Two linked disacharide tetrapeptide and tripeptide murein units (uncrosslinked, middle of chain) in the periplasm. Murein D,D-endopeptidase (murein3px4p) (periplasm), encoded by ECOR55_cds_0229 or ECOR55_cds_0378 or ECOR55_cds_0424 or ECOR55_cds_1211 or ECOR55_cds_1315 or ECOR55_cds_2001 or ECOR55_cds_2209.
- Two linked disacharide tetrapeptide and tripeptide murein units (uncrosslinked, middle of chain) → N-Acetyl-D-glucosamine(anhydrous)N-Acetylmuramyl-tripeptide + N-Acetyl-D-glucosamine(anhydrous)N-Acetylmuramyl-tetrapeptide in the periplasm. Murein lytic transglycosylase (murein4p3p) (periplasm), encoded by ECOR55_cds_0034 or ECOR55_cds_0858 or ECOR55_cds_1747 or ECOR55_cds_1858 or ECOR55_cds_2291 or ECOR55_cds_2919 or ECOR55_cds_4441 or ECOR55_cds_4728.
- N-Acetyl-D-glucosamine(anhydrous)N-Acetylmuramyl-tripeptide + H2O → L-alanine-D-glutamate-meso-2,6-diaminoheptanedioate + N-Acetyl-D-glucosamine(anhydrous)N-Acetylmuramic acid in the periplasm. N-Acetyl-D-glucosamine(anhydrous)N-Acetylmuramyl-tripeptide amidase (periplasm), encoded by ECOR55_cds_0141 or ECOR55_cds_0647 or ECOR55_cds_1722 or ECOR55_cds_2716.
- L-alanine-D-glutamate-meso-2,6-diaminoheptanedioate [periplasm] + ATP [cytosol] + H2O [cytosol] → L-alanine-D-glutamate-meso-2,6-diaminoheptanedioate [cytosol] + ADP [cytosol] + H+ [cytosol] + Phosphate [cytosol]. Tripeptide (LalaDgluMdap) transport via ABC system (periplasm), encoded by ECOR55_cds_0720 or (ECOR55_cds_0373 and ECOR55_cds_0374 and ECOR55_cds_0375 and ECOR55_cds_0376) or (ECOR55_cds_2350 and ECOR55_cds_2351 and ECOR55_cds_2352 and ECOR55_cds_2353) or (ECOR55_cds_2349 and ECOR55_cds_2350 and ECOR55_cds_2351 and ECOR55_cds_2352 and ECOR55_cds_2353) or (ECOR55_cds_2350 and ECOR55_cds_2351 and ECOR55_cds_2352 and ECOR55_cds_2353 and ECOR55_cds_2437).
- L-alanine-D-glutamate-meso-2,6-diaminoheptanedioate + H2O → Meso-2,6-Diaminoheptanedioate + L-alanine-D-glutamate in the cytosol. L-alanyl-gamma-D-glutamyl-meso-diaminopimelate hydrolase, encoded by ECOR55_cds_2433.
- L-alanine-D-glutamate ⇌ L-alanine-L-glutamate in the cytosol. L-alanyl-gamma-glutamate epimerase (EC 5.1.1.20), encoded by ECOR55_cds_2432.
- L-alanine-L-glutamate + H2O → L-Alanine + L-Glutamate in the cytosol. L-alanyl-gamma-L-glutamate peptidase (EC 3.4.13.18), encoded by ECOR55_cds_3514.
- L-alanine-D-glutamate-meso-2,6-diaminoheptanedioate + ATP + UDP-N-acetylmuramate → ADP + H+ + Phosphate + UDP-N-acetylmuramoyl-L-alanyl-D-gamma-glutamyl-meso-2,6-diaminopimelate in the cytosol. UDP-N-acetylmuramate:L-alanyl-gamma-D-glutamyl-meso-diaminopimelate ligase, encoded by ECOR55_cds_2781.
- N-Acetyl-D-glucosamine(anhydrous)N-Acetylmuramic acid [periplasm] + H+ [periplasm] → N-Acetyl-D-glucosamine(anhydrous)N-Acetylmuramic acid [cytosol] + H+ [cytosol]. GlcNAc-anhMurNAc transport in via proton symport (periplasm), encoded by ECOR55_cds_1376 or ECOR55_cds_4014.
- N-Acetyl-D-glucosamine(anhydrous)N-Acetylmuramic acid + H2O → N-Acetyl-D-glucosamine + 1,6-anhydrous-N-Acetylmuramate in the cytosol. N-Acetyl-D-glucosamine(anhydrous)N-Acetylmuramyl beta -1,4-N-acetylglucosaminidase, encoded by ECOR55_cds_0868.
- N-Acetyl-D-glucosamine + ATP → N-Acetyl-D-glucosamine 6-phosphate + ADP + H+ in the cytosol. N-acetylglucosamine kinase (EC 2.7.1.59), encoded by ECOR55_cds_0881.
- 1,6-anhydrous-N-Acetylmuramate + ATP + H2O → N-acetylmuramate 6-phosphate + ADP + H+ in the cytosol. 1,6-anhydrous-N-Acetylmuramate kinase, encoded by ECOR55_cds_2224.
- N-Acetyl-D-glucosamine(anhydrous)N-Acetylmuramyl-tripeptide [periplasm] + H+ [periplasm] → N-Acetyl-D-glucosamine(anhydrous)N-Acetylmuramyl-tripeptide [cytosol] + H+ [cytosol]. GlcNAc-anhMurNAc tripeptide transport in via proton symport (periplasm), encoded by ECOR55_cds_1376 or ECOR55_cds_4014.
- N-Acetyl-D-glucosamine(anhydrous)N-Acetylmuramyl-tripeptide + H2O → L-alanine-D-glutamate-meso-2,6-diaminoheptanedioate + N-Acetyl-D-glucosamine(anhydrous)N-Acetylmuramic acid in the cytosol. N-Acetyl-D-glucosamine(anhydrous)N-Acetylmuramyl-tripeptide amidase, encoded by ECOR55_cds_3881.
- N-Acetyl-D-glucosamine(anhydrous)N-Acetylmuramyl-tripeptide + H2O → N-Acetyl-D-glucosamine + 1,6-anhydrous-N-Acetylmuramyl-tripeptide in the cytosol. N-Acetyl-D-glucosamine(anhydrous)N-Acetylmuramyl-tripeptide beta -1,4-N-acetylglucosaminidase, encoded by ECOR55_cds_0868.
- 1,6-anhydrous-N-Acetylmuramyl-tripeptide + H2O → L-alanine-D-glutamate-meso-2,6-diaminoheptanedioate + 1,6-anhydrous-N-Acetylmuramate in the cytosol. Anhydrous-N-Acetylmuramyl-tripeptide amidase, encoded by ECOR55_cds_3881.
- N-Acetyl-D-glucosamine(anhydrous)N-Acetylmuramyl-tetrapeptide + H2O → L-alanine-D-glutamate-meso-2,6-diaminoheptanedioate-D-alanine + N-Acetyl-D-glucosamine(anhydrous)N-Acetylmuramic acid in the periplasm. N-Acetyl-D-glucosamine(anhydrous)N-Acetylmuramyl-tetrapeptide amidase (periplasm), encoded by ECOR55_cds_0141 or ECOR55_cds_0647 or ECOR55_cds_1722 or ECOR55_cds_2716.
- L-alanine-D-glutamate-meso-2,6-diaminoheptanedioate-D-alanine + H2O → L-alanine-D-glutamate-meso-2,6-diaminoheptanedioate + D-Alanine in the periplasm. Tetrapeptide L,D-carboxypeptidase (periplasm), encoded by ECOR55_cds_0378.
- L-alanine-D-glutamate-meso-2,6-diaminoheptanedioate-D-alanine [periplasm] + ATP [cytosol] + H2O [cytosol] → L-alanine-D-glutamate-meso-2,6-diaminoheptanedioate-D-alanine [cytosol] + ADP [cytosol] + H+ [cytosol] + Phosphate [cytosol]. Tetrapeptide (LalaDgluMdapDala) transport via ABC system (periplasm), encoded by ECOR55_cds_0720 or (ECOR55_cds_0373 and ECOR55_cds_0374 and ECOR55_cds_0375 and ECOR55_cds_0376) or (ECOR55_cds_2350 and ECOR55_cds_2351 and ECOR55_cds_2352 and ECOR55_cds_2353) or (ECOR55_cds_1043 and ECOR55_cds_2350 and ECOR55_cds_2351 and ECOR55_cds_2352 and ECOR55_cds_2353) or (ECOR55_cds_2349 and ECOR55_cds_2350 and ECOR55_cds_2351 and ECOR55_cds_2352 and ECOR55_cds_2353).
- L-alanine-D-glutamate-meso-2,6-diaminoheptanedioate-D-alanine + H2O → L-alanine-D-glutamate-meso-2,6-diaminoheptanedioate + D-Alanine in the cytosol. Tetrapeptide L,D-carboxypeptidase, encoded by ECOR55_cds_2289.
- L-alanine-D-glutamate-meso-2,6-diaminoheptanedioate-D-alanine + ATP + UDP-N-acetylmuramate → ADP + H+ + Phosphate + UDP-N-acetylmuramoyl-L-alanyl-D-gamma-glutamyl-meso-2,6-diaminopimelate-D-alanine in the cytosol. UDP-N-acetylmuramate:L-alanyl-gamma-D-glutamyl-meso-diaminopimelate-D-alanine ligase, encoded by ECOR55_cds_2781.
- H2O + UDP-N-acetylmuramoyl-L-alanyl-D-gamma-glutamyl-meso-2,6-diaminopimelate-D-alanine → D-Alanine + UDP-N-acetylmuramoyl-L-alanyl-D-gamma-glutamyl-meso-2,6-diaminopimelate in the cytosol. UDP-N-acetylmuramoyl-L-alanyl-D-gamma-glutamyl-meso-2,6-diaminopimelate-D-alanine L,D-carboxypeptidase, encoded by ECOR55_cds_2289.
- N-Acetyl-D-glucosamine(anhydrous)N-Acetylmuramyl-tetrapeptide + H2O → D-Alanine + N-Acetyl-D-glucosamine(anhydrous)N-Acetylmuramyl-tripeptide in the periplasm. N-Acetyl-D-glucosamine(anhydrous)N-Acetylmuramyl-tetrapeptide L,D-carboxypeptidase (periplasmic), encoded by ECOR55_cds_0378.
- N-Acetyl-D-glucosamine(anhydrous)N-Acetylmuramyl-tetrapeptide [periplasm] + H+ [periplasm] → N-Acetyl-D-glucosamine(anhydrous)N-Acetylmuramyl-tetrapeptide [cytosol] + H+ [cytosol]. GlcNAc-anhMurNAc tetrapeptide transport in via proton symport (periplasm), encoded by ECOR55_cds_1376 or ECOR55_cds_4014.
- N-Acetyl-D-glucosamine(anhydrous)N-Acetylmuramyl-tetrapeptide + H2O → L-alanine-D-glutamate-meso-2,6-diaminoheptanedioate-D-alanine + N-Acetyl-D-glucosamine(anhydrous)N-Acetylmuramic acid in the cytosol. N-Acetyl-D-glucosamine(anhydrous)N-Acetylmuramyl-tetrapeptide amidase, encoded by ECOR55_cds_3881.
- N-Acetyl-D-glucosamine(anhydrous)N-Acetylmuramyl-tetrapeptide + H2O → D-Alanine + N-Acetyl-D-glucosamine(anhydrous)N-Acetylmuramyl-tripeptide in the cytosol. N-Acetyl-D-glucosamine(anhydrous)N-Acetylmuramyl-tetrapeptide L,D-carboxypeptidase, encoded by ECOR55_cds_2289.
- N-Acetyl-D-glucosamine(anhydrous)N-Acetylmuramyl-tetrapeptide + H2O → N-Acetyl-D-glucosamine + 1,6-anhydrous-N-Acetylmuramyl-tetrapeptide in the cytosol. N-Acetyl-D-glucosamine(anhydrous)N-Acetylmuramyl-tetrapeptide beta -1,4-N-acetylglucosaminidase, encoded by ECOR55_cds_0868.
- 1,6-anhydrous-N-Acetylmuramyl-tetrapeptide + H2O → L-alanine-D-glutamate-meso-2,6-diaminoheptanedioate-D-alanine + 1,6-anhydrous-N-Acetylmuramate in the cytosol. Anhydrous-N-Acetylmuramyl-tetrapeptide amidase, encoded by ECOR55_cds_3881.
- 1,6-anhydrous-N-Acetylmuramyl-tetrapeptide + H2O → D-Alanine + 1,6-anhydrous-N-Acetylmuramyl-tripeptide in the cytosol. Anhydrous-N-Acetylmuramyl-tetrapeptide L,D-carboxypeptidase, encoded by ECOR55_cds_2289.
- H2O + Two disacharide linked murein units, pentapeptide crosslinked tetrapeptide (A2pm->D-ala) (middle of chain) → Two linked disacharide pentapeptide and tetrapeptide murein units (uncrosslinked, middle of chain) in the periplasm. Murein D,D-endopeptidase (murein5px4p) (periplasm), encoded by ECOR55_cds_0229 or ECOR55_cds_0378 or ECOR55_cds_0424 or ECOR55_cds_1211 or ECOR55_cds_1315 or ECOR55_cds_2001 or ECOR55_cds_2209.
- H2O + Three disacharide linked murein units (tetrapeptide crosslinked tetrapeptide (A2pm->D-ala) & tetrapeptide corsslinked tetrapeptide (A2pm->D-ala)) (middle of chain) → Three disacharide linked murein units (tetrapeptide crosslinked tetrapeptide (A2pm->D-ala), one uncrosslinked tetrapaptide) (middle of chain) in the periplasm. Murein D,D-endopeptidase (murein4px4px4p) (periplasm), encoded by ECOR55_cds_0229 or ECOR55_cds_0378 or ECOR55_cds_0424 or ECOR55_cds_1211 or ECOR55_cds_1315 or ECOR55_cds_2001 or ECOR55_cds_2209.
- Three disacharide linked murein units (tetrapeptide crosslinked tetrapeptide (A2pm->D-ala), one uncrosslinked tetrapaptide) (middle of chain) → N-Acetyl-D-glucosamine(anhydrous)N-Acetylmuramyl-tetrapeptide + Two disacharide linked murein units, tetrapeptide corsslinked tetrapeptide (A2pm->D-ala) (middle of chain) in the periplasm. Murein lytic transglycosylase (murein4px4p4p) (periplasm), encoded by ECOR55_cds_0034 or ECOR55_cds_0858 or ECOR55_cds_1747 or ECOR55_cds_1858 or ECOR55_cds_2291 or ECOR55_cds_2919 or ECOR55_cds_4441 or ECOR55_cds_4728.
- H2O + Two disacharide linked murein units, tetrapeptide corsslinked tetrapeptide (A2pm->D-ala) (middle of chain) → Two linked disacharide tetrapeptide murein units (uncrosslinked, middle of chain) in the periplasm. Murein D,D-endopeptidase (murein4px4p) (periplasm), encoded by ECOR55_cds_0229 or ECOR55_cds_0378 or ECOR55_cds_0424 or ECOR55_cds_1211 or ECOR55_cds_1315 or ECOR55_cds_2001 or ECOR55_cds_2209.
- Two linked disacharide tetrapeptide murein units (uncrosslinked, middle of chain) → 2 N-Acetyl-D-glucosamine(anhydrous)N-Acetylmuramyl-tetrapeptide in the periplasm. Murein lytic transglycosylase (murein4p4p) (periplasm), encoded by ECOR55_cds_0034 or ECOR55_cds_0858 or ECOR55_cds_1747 or ECOR55_cds_1858 or ECOR55_cds_2291 or ECOR55_cds_2919 or ECOR55_cds_4441 or ECOR55_cds_4728.
- H2O + Two disacharide linked murein units, tripeptide crosslinked tripeptide (A2pm->A2pm) (middle of chain) → Two linked disacharide tripeptide murein units (uncrosslinked, middle of chain) in the periplasm. Murein L,D-endopeptidase (murein3px3p) (periplasm), encoded by ECOR55_cds_0101 or ECOR55_cds_0229 or ECOR55_cds_1692 or ECOR55_cds_1812 or ECOR55_cds_2093 or ECOR55_cds_3329 or ECOR55_cds_4224.
- Two linked disacharide tripeptide murein units (uncrosslinked, middle of chain) → 2 N-Acetyl-D-glucosamine(anhydrous)N-Acetylmuramyl-tripeptide in the periplasm. Murein lytic transglycosylase (murein3p3p) (periplasm), encoded by ECOR55_cds_0034 or ECOR55_cds_0858 or ECOR55_cds_1747 or ECOR55_cds_1858 or ECOR55_cds_2291 or ECOR55_cds_2919 or ECOR55_cds_4441 or ECOR55_cds_4728.
- H2O + Two disacharide linked murein units, pentapeptide corsslinked tripeptide (A2pm->A2pm) (middle of chain) → Two linked disacharide pentapeptide and tripeptide murein units (uncrosslinked, middle of chain) in the periplasm. Murein L,D-endopeptidase (murein5px3p) (periplasm), encoded by ECOR55_cds_0101 or ECOR55_cds_0229 or ECOR55_cds_1692 or ECOR55_cds_1812 or ECOR55_cds_2093 or ECOR55_cds_3329 or ECOR55_cds_4224.

Genes: ECOR55_cds_0720, ECOR55_cds_0373, ECOR55_cds_0374, ECOR55_cds_0375, ECOR55_cds_0376, ECOR55_cds_2350, ECOR55_cds_2351, ECOR55_cds_2352, ECOR55_cds_2353, ECOR55_cds_2349, ECOR55_cds_2437, ECOR55_cds_2289, ECOR55_cds_0378, ECOR55_cds_1043, ECOR55_cds_0881, ECOR55_cds_3881, ECOR55_cds_0141, ECOR55_cds_0647, ECOR55_cds_1722, ECOR55_cds_2716, ECOR55_cds_0868, ECOR55_cds_1376, ECOR55_cds_4014, ECOR55_cds_2432, ECOR55_cds_2224, ECOR55_cds_2433, ECOR55_cds_3514, ECOR55_cds_0229, ECOR55_cds_0424, ECOR55_cds_1211, ECOR55_cds_1315, ECOR55_cds_2001, ECOR55_cds_2209, ECOR55_cds_0101, ECOR55_cds_1692, ECOR55_cds_1812, ECOR55_cds_2093, ECOR55_cds_3329, ECOR55_cds_4224, ECOR55_cds_0034, ECOR55_cds_0858, ECOR55_cds_1747, ECOR55_cds_1858, ECOR55_cds_2291, ECOR55_cds_2919, ECOR55_cds_4441, ECOR55_cds_4728, ECOR55_cds_2781